# Metabolic pathways - Noviluteimonas caseinilytica (part 2 of 7)
KEGG pathway lcas01100
Organism: Noviluteimonas caseinilytica (Prokaryotes > Bacteria > other Gammaproteobacteria > Noviluteimonas)
Genes are placed on KEGG's reference pathway by orthology. The organism may not use every step.

Heme biosynthesis, plants and bacteria, glutamate => heme (module M00121, complete in this genome):
(7) Uroporphyrinogen III <=> Coproporphyrinogen III. Uroporphyrinogen III <=> Coproporphyrinogen III + 4 CO2 (R03197, EC 4.1.1.37). Catalysed by uroporphyrinogen decarboxylase: hemE (LYSCAS_18330).
(8) Coproporphyrinogen III <=> Protoporphyrinogen IX. Coproporphyrinogen III + Oxygen <=> Protoporphyrinogen IX + 2 CO2 + 2 H2O (R03220, EC 1.3.3.3). Catalysed by coproporphyrinogen III oxidase: hemF (LYSCAS_11320). Alternatively: Coproporphyrinogen III + 2 S-Adenosyl-L-methionine <=> Protoporphyrinogen IX + 2 CO2 + 2 L-Methionine + 2 5'-Deoxyadenosine (R06895, EC 1.3.98.3). Catalysed by oxygen-independent coproporphyrinogen III oxidase: LYSCAS_07290.
(9) Protoporphyrinogen IX <=> Protoporphyrin. Protoporphyrinogen IX + 3 Acceptor <=> Protoporphyrin + 3 Reduced acceptor (R12605, EC 1.3.99.-). Catalysed by protoporphyrinogen IX oxidase: LYSCAS_03940.
(10) Protoporphyrin <=> Heme. Protoporphyrin + Fe2+ <=> Heme + 2 H+ (R00310, EC 4.98.1.1). Catalysed by protoporphyrin/coproporphyrin ferrochelatase: hemH (LYSCAS_12070).

Histidine biosynthesis, PRPP => histidine (module M00026, complete in this genome):
(1) 5-Phospho-alpha-D-ribose 1-diphosphate <=> 1-(5-Phospho-D-ribosyl)-ATP. 1-(5-Phospho-D-ribosyl)-ATP + Diphosphate <=> ATP + 5-Phospho-alpha-D-ribose 1-diphosphate (R01071, EC 2.4.2.17). Catalysed by ATP phosphoribosyltransferase: hisG (LYSCAS_01090).
(2) 1-(5-Phospho-D-ribosyl)-ATP <=> Phosphoribosyl-AMP. 1-(5-Phospho-D-ribosyl)-ATP + H2O <=> Phosphoribosyl-AMP + Diphosphate (R04035, EC 3.6.1.31). Catalysed by phosphoribosyl-AMP cyclohydrolase / phosphoribosyl-ATP pyrophosphohydrolase: hisI (LYSCAS_01020).
(3) Phosphoribosyl-AMP <=> 5-(5-Phospho-D-ribosylaminoformimino)-1-(5-phosphoribosyl)-imidazole-4-carboxamide. Phosphoribosyl-AMP + H2O <=> 5-(5-Phospho-D-ribosylaminoformimino)-1-(5-phosphoribosyl)-imidazole-4-carboxamide (R04037, EC 3.5.4.19). Catalysed by phosphoribosyl-AMP cyclohydrolase / phosphoribosyl-ATP pyrophosphohydrolase: hisI.
(4) 5-(5-Phospho-D-ribosylaminoformimino)-1-(5-phosphoribosyl)-imidazole-4-carboxamide <=> N-(5'-Phospho-D-1'-ribulosylformimino)-5-amino-1-(5''-phospho-D-ribosyl)-4-imidazolecarboxamide (R04640, EC 5.3.1.16). Catalysed by phosphoribosylformimino-5-aminoimidazole carboxamide ribotide isomerase: hisA (LYSCAS_01040).
(5) N-(5'-Phospho-D-1'-ribulosylformimino)-5-amino-1-(5''-phospho-D-ribosyl)-4-imidazolecarboxamide <=> D-erythro-1-(Imidazol-4-yl)glycerol 3-phosphate. N-(5'-Phospho-D-1'-ribulosylformimino)-5-amino-1-(5''-phospho-D-ribosyl)-4-imidazolecarboxamide + L-Glutamine <=> D-erythro-1-(Imidazol-4-yl)glycerol 3-phosphate + 1-(5'-Phosphoribosyl)-5-amino-4-imidazolecarboxamide + L-Glutamate (R04558, EC 4.3.2.10). Catalysed by imidazole glycerol-phosphate synthase subunit HisF: hisF (LYSCAS_01030); imidazole glycerol-phosphate synthase subunit HisH: hisH (LYSCAS_01050).
(6) D-erythro-1-(Imidazol-4-yl)glycerol 3-phosphate <=> 3-(Imidazol-4-yl)-2-oxopropyl phosphate. D-erythro-1-(Imidazol-4-yl)glycerol 3-phosphate <=> 3-(Imidazol-4-yl)-2-oxopropyl phosphate + H2O (R03457, EC 4.2.1.19). Catalysed by imidazoleglycerol-phosphate dehydratase / histidinol-phosphatase: hisB (LYSCAS_01060).
(7) 3-(Imidazol-4-yl)-2-oxopropyl phosphate <=> L-Histidinol phosphate. L-Histidinol phosphate + 2-Oxoglutarate <=> 3-(Imidazol-4-yl)-2-oxopropyl phosphate + L-Glutamate (R03243, EC 2.6.1.9). Catalysed by histidinol-phosphate aminotransferase: hisC (LYSCAS_01070), hisC2 (LYSCAS_27460).
(8) L-Histidinol phosphate <=> L-Histidinol. L-Histidinol phosphate + H2O <=> L-Histidinol + Orthophosphate (R03013, EC 3.1.3.15). Catalysed by imidazoleglycerol-phosphate dehydratase / histidinol-phosphatase: hisB.
(9) L-Histidinol <=> L-Histidinal. L-Histidinol + NAD+ <=> L-Histidinal + NADH + H+ (R03012, EC 1.1.1.23). Catalysed by histidinol dehydrogenase: hisD (LYSCAS_01080).
(10) L-Histidinal <=> L-Histidine. L-Histidinal + H2O + NAD+ <=> L-Histidine + NADH + H+ (R01163, EC 1.1.1.23). Catalysed by histidinol dehydrogenase: hisD.

Glycolysis (Embden-Meyerhof pathway), glucose => pyruvate (module M00001, complete in this genome):
(1) alpha-D-Glucose <=> alpha-D-Glucose 6-phosphate. ATP + alpha-D-Glucose <=> ADP + alpha-D-Glucose 6-phosphate (R01786, EC 2.7.1.2). Catalysed by glucokinase: glk (LYSCAS_22830).
(2) alpha-D-Glucose 6-phosphate <=> D-Fructose 6-phosphate (R13199, EC 5.3.1.9). Catalysed by glucose-6-phosphate isomerase: pgi (LYSCAS_23910).
(3) D-Fructose 6-phosphate <=> D-Fructose 1,6-bisphosphate. ATP + D-Fructose 6-phosphate <=> ADP + D-Fructose 1,6-bisphosphate (R00756, EC 2.7.1.11). Catalysed by ATP-dependent phosphofructokinase / diphosphate-dependent phosphofructokinase: pfkA (LYSCAS_16910).
(4) D-Fructose 1,6-bisphosphate <=> Glycerone phosphate + D-Glyceraldehyde 3-phosphate (R01068, EC 4.1.2.13). Catalysed by fructose-bisphosphate aldolase, class I: LYSCAS_06120.
(5) Glycerone phosphate <=> D-Glyceraldehyde 3-phosphate. D-Glyceraldehyde 3-phosphate <=> Glycerone phosphate (R01015, EC 5.3.1.1). Catalysed by triosephosphate isomerase (TIM): tpiA (LYSCAS_25060).
(6) D-Glyceraldehyde 3-phosphate <=> 3-Phospho-D-glyceroyl phosphate. D-Glyceraldehyde 3-phosphate + Orthophosphate + NAD+ <=> 3-Phospho-D-glyceroyl phosphate + NADH + H+ (R01061, EC 1.2.1.12). Catalysed by glyceraldehyde 3-phosphate dehydrogenase (phosphorylating): gapA (LYSCAS_17510).
(7) 3-Phospho-D-glyceroyl phosphate <=> 3-Phospho-D-glycerate. ATP + 3-Phospho-D-glycerate <=> ADP + 3-Phospho-D-glyceroyl phosphate (R01512, EC 2.7.2.3). Catalysed by phosphoglycerate kinase: pgk (LYSCAS_06170).
(8) 3-Phospho-D-glycerate <=> 2-Phospho-D-glycerate. 2-Phospho-D-glycerate <=> 3-Phospho-D-glycerate (R01518, EC 5.4.2.12). Catalysed by 2,3-bisphosphoglycerate-independent phosphoglycerate mutase: gpmI (LYSCAS_14150).
(9) 2-Phospho-D-glycerate <=> Phosphoenolpyruvate. 2-Phospho-D-glycerate <=> Phosphoenolpyruvate + H2O (R00658, EC 4.2.1.11). Catalysed by enolase 1/2/3: eno (LYSCAS_03750).
(10) Phosphoenolpyruvate <=> Pyruvate. ATP + Pyruvate <=> ADP + Phosphoenolpyruvate (R00200, EC 2.7.1.40). Catalysed by pyruvate kinase: pykA (LYSCAS_06150).

Pimeloyl-ACP biosynthesis, BioC-BioH pathway, malonyl-ACP => pimeloyl-ACP (module M00572, complete in this genome):
(1) Malonyl-[acyl-carrier protein] <=> Malonyl-[acp] methyl ester. S-Adenosyl-L-methionine + Malonyl-[acyl-carrier protein] <=> S-Adenosyl-L-homocysteine + Malonyl-[acp] methyl ester (R09543, EC 2.1.1.197). Catalysed by malonyl-CoA O-methyltransferase: bioC (LYSCAS_12760).
(2) Malonyl-[acp] methyl ester <=> 3-Ketoglutaryl-[acp] methyl ester. Malonyl-[acp] methyl ester + Malonyl-[acyl-carrier protein] <=> 3-Ketoglutaryl-[acp] methyl ester + CO2 + Acyl-carrier protein (R10115, EC 2.3.1.179, 2.3.1.41). Catalysed by 3-oxoacyl-[acyl-carrier-protein] synthase I: fabF_2; 3-oxoacyl-[acyl-carrier-protein] synthase II: fabF_1.
(3) 3-Ketoglutaryl-[acp] methyl ester <=> 3-Hydroxyglutaryl-[acp] methyl ester. 3-Ketoglutaryl-[acp] methyl ester + NADPH + H+ <=> 3-Hydroxyglutaryl-[acp] methyl ester + NADP+ (R10116, EC 1.1.1.100). Catalysed by 3-oxoacyl-[acyl-carrier protein] reductase: fabG_1, fabG_3, LYSCAS_29940.
(4) 3-Hydroxyglutaryl-[acp] methyl ester <=> Enoylglutaryl-[acp] methyl ester. 3-Hydroxyglutaryl-[acp] methyl ester <=> Enoylglutaryl-[acp] methyl ester + H2O (R10117, EC 4.2.1.59). Catalysed by 3-hydroxyacyl-[acyl-carrier-protein] dehydratase: fabZ.
(5) Enoylglutaryl-[acp] methyl ester <=> Glutaryl-[acp] methyl ester. Enoylglutaryl-[acp] methyl ester + NADPH + H+ <=> Glutaryl-[acp] methyl ester + NADP+ (R10118, EC 1.3.1.10). Catalysed by enoyl-[acyl-carrier protein] reductase I: LYSCAS_02640.
(6) Glutaryl-[acp] methyl ester <=> 3-Ketopimeloyl-[acp] methyl ester. Glutaryl-[acp] methyl ester + Malonyl-[acyl-carrier protein] <=> 3-Ketopimeloyl-[acp] methyl ester + CO2 + Acyl-carrier protein (R10119, EC 2.3.1.179, 2.3.1.41). Catalysed by 3-oxoacyl-[acyl-carrier-protein] synthase I: fabF_2; 3-oxoacyl-[acyl-carrier-protein] synthase II: fabF_1.
(7) 3-Ketopimeloyl-[acp] methyl ester <=> 3-Hydroxypimeloyl-[acp] methyl ester. 3-Ketopimeloyl-[acp] methyl ester + NADPH + H+ <=> 3-Hydroxypimeloyl-[acp] methyl ester + NADP+ (R10120, EC 1.1.1.100). Catalysed by 3-oxoacyl-[acyl-carrier protein] reductase: fabG_1, fabG_3, LYSCAS_29940.
(8) 3-Hydroxypimeloyl-[acp] methyl ester <=> Enoylpimeloyl-[acp] methyl ester. 3-Hydroxypimeloyl-[acp] methyl ester <=> Enoylpimeloyl-[acp] methyl ester + H2O (R10121, EC 4.2.1.59). Catalysed by 3-hydroxyacyl-[acyl-carrier-protein] dehydratase: fabZ.
(9) Enoylpimeloyl-[acp] methyl ester <=> Pimeloyl-[acyl-carrier protein] methyl ester. Enoylpimeloyl-[acp] methyl ester + NADPH + H+ <=> Pimeloyl-[acyl-carrier protein] methyl ester + NADP+ (R10122, EC 1.3.1.10). Catalysed by enoyl-[acyl-carrier protein] reductase I: LYSCAS_02640.
(10) Pimeloyl-[acyl-carrier protein] methyl ester <=> Pimeloyl-[acyl-carrier protein]. Pimeloyl-[acyl-carrier protein] methyl ester + H2O <=> Pimeloyl-[acyl-carrier protein] + Methanol (R09725, EC 3.1.1.85). Catalysed by pimeloyl-[acyl-carrier protein] methyl ester esterase: bioH_1 (LYSCAS_12750).

Riboflavin biosynthesis, plants and bacteria, GTP => riboflavin/FMN/FAD (module M00125, complete in this genome):
(1) GTP <=> 2,5-Diamino-6-(5-phospho-D-ribosylamino)pyrimidin-4(3H)-one. GTP + 4 H2O <=> Formate + 2,5-Diamino-6-(5-phospho-D-ribosylamino)pyrimidin-4(3H)-one + 2 Orthophosphate (R00425, EC 3.5.4.25). Catalysed by 3,4-dihydroxy 2-butanone 4-phosphate synthase / GTP cyclohydrolase II: ribA (LYSCAS_08130).
(2) 2,5-Diamino-6-(5-phospho-D-ribosylamino)pyrimidin-4(3H)-one <=> 5-Amino-6-(5'-phosphoribosylamino)uracil. 2,5-Diamino-6-(5-phospho-D-ribosylamino)pyrimidin-4(3H)-one + H2O <=> 5-Amino-6-(5'-phosphoribosylamino)uracil + Ammonia (R03459, EC 3.5.4.26). Catalysed by diaminohydroxyphosphoribosylaminopyrimidine deaminase / 5-amino-6-(5-phosphoribosylamino)uracil reductase: ribD (LYSCAS_08160).
(3) 5-Amino-6-(5'-phosphoribosylamino)uracil <=> 5-Amino-6-(5'-phospho-D-ribitylamino)uracil. 5-Amino-6-(5'-phospho-D-ribitylamino)uracil + NADP+ <=> 5-Amino-6-(5'-phosphoribosylamino)uracil + NADPH + H+ (R03458, EC 1.1.1.193). Catalysed by diaminohydroxyphosphoribosylaminopyrimidine deaminase / 5-amino-6-(5-phosphoribosylamino)uracil reductase: ribD.
(4) 5-Amino-6-(5'-phospho-D-ribitylamino)uracil <=> 5-Amino-6-(1-D-ribitylamino)uracil. 5-Amino-6-(5'-phospho-D-ribitylamino)uracil + H2O <=> 5-Amino-6-(1-D-ribitylamino)uracil + Orthophosphate (R07280, EC 3.1.3.104). Catalysed by FMN hydrolase / 5-amino-6-(5-phospho-D-ribitylamino)uracil phosphatase: LYSCAS_10020.
(5) New starting compound: D-Ribulose 5-phosphate <=> L-3,4-Dihydroxybutan-2-one 4-phosphate. D-Ribulose 5-phosphate <=> L-3,4-Dihydroxybutan-2-one 4-phosphate + Formate (R07281, EC 4.1.99.12). Catalysed by 3,4-dihydroxy 2-butanone 4-phosphate synthase / GTP cyclohydrolase II: ribA.
(6) 5-Amino-6-(1-D-ribitylamino)uracil + L-3,4-Dihydroxybutan-2-one 4-phosphate <=> 6,7-Dimethyl-8-(D-ribityl)lumazine. 5-Amino-6-(1-D-ribitylamino)uracil + L-3,4-Dihydroxybutan-2-one 4-phosphate <=> 6,7-Dimethyl-8-(D-ribityl)lumazine + 2 H2O + Orthophosphate (R04457, EC 2.5.1.78). Catalysed by 6,7-dimethyl-8-ribityllumazine synthase: ribH (LYSCAS_08120).
(7) 6,7-Dimethyl-8-(D-ribityl)lumazine <=> Riboflavin. 2 6,7-Dimethyl-8-(D-ribityl)lumazine <=> Riboflavin + 5-Amino-6-(1-D-ribitylamino)uracil (R00066, EC 2.5.1.9). Catalysed by riboflavin synthase: ribE (LYSCAS_08140).
(8) Riboflavin <=> FMN. ATP + Riboflavin <=> ADP + FMN (R00549, EC 2.7.1.26). Catalysed by riboflavin kinase / FMN adenylyltransferase: ribF (LYSCAS_23290).
(9) FMN <=> FAD. ATP + FMN <=> Diphosphate + FAD (R00161, EC 2.7.7.2). Catalysed by riboflavin kinase / FMN adenylyltransferase: ribF.

Leucine degradation, leucine => acetoacetate + acetyl-CoA (module M00036, complete in this genome):
(1) L-Leucine <=> 4-Methyl-2-oxopentanoate. L-Leucine + 2-Oxoglutarate <=> 4-Methyl-2-oxopentanoate + L-Glutamate (R01090, EC 2.6.1.42). Catalysed by branched-chain amino acid aminotransferase: ilvE (LYSCAS_17750).
(2) 4-Methyl-2-oxopentanoate + Enzyme N6-(lipoyl)lysine => [Dihydrolipoyllysine-residue (2-methylpropanoyl)transferase] S-(3-methylbutanoyl)dihydrolipoyllysine. 4-Methyl-2-oxopentanoate + Thiamin diphosphate <=> 3-Methyl-1-hydroxybutyl-ThPP + CO2 (R07601, EC 1.2.4.4). Catalysed by 2-oxoisovalerate dehydrogenase E1 component subunit alpha: pdhA (LYSCAS_09310); 2-oxoisovalerate dehydrogenase E1 component subunit beta: pdhB_1 (LYSCAS_09320); 2-oxoisovalerate dehydrogenase E1 component: LYSCAS_24720. Then: 3-Methyl-1-hydroxybutyl-ThPP + Enzyme N6-(lipoyl)lysine <=> [Dihydrolipoyllysine-residue (2-methylpropanoyl)transferase] S-(3-methylbutanoyl)dihydrolipoyllysine + Thiamin diphosphate (R07602, EC 1.2.4.4). Catalysed by 2-oxoisovalerate dehydrogenase E1 component subunit alpha: pdhA; 2-oxoisovalerate dehydrogenase E1 component subunit beta: pdhB_1; 2-oxoisovalerate dehydrogenase E1 component: LYSCAS_24720.
(3) [Dihydrolipoyllysine-residue (2-methylpropanoyl)transferase] S-(3-methylbutanoyl)dihydrolipoyllysine <=> 3-Methylbutanoyl-CoA + Enzyme N6-(dihydrolipoyl)lysine. 3-Methylbutanoyl-CoA + Enzyme N6-(dihydrolipoyl)lysine <=> CoA + [Dihydrolipoyllysine-residue (2-methylpropanoyl)transferase] S-(3-methylbutanoyl)dihydrolipoyllysine (R04097, EC 2.3.1.168). Catalysed by 2-oxoisovalerate dehydrogenase E2 component (dihydrolipoyl transacylase): pdhB_2 (LYSCAS_09330).
(4) Enzyme N6-(dihydrolipoyl)lysine <=> Enzyme N6-(lipoyl)lysine. Reaction R07618 (lpdA, ldp), as in step 6 of module M00009.
(5) From the product of step 3: 3-Methylbutanoyl-CoA <=> 3-Methylcrotonyl-CoA. 3-Methylbutanoyl-CoA + FAD <=> 3-Methylcrotonyl-CoA + FADH2 (R04095, EC 1.3.8.4). Catalysed by isovaleryl-CoA dehydrogenase: acdA_1 (LYSCAS_00780).
(6) 3-Methylcrotonyl-CoA <=> 3-Methylglutaconyl-CoA. ATP + 3-Methylcrotonyl-CoA + HCO3- <=> ADP + Orthophosphate + 3-Methylglutaconyl-CoA (R04138, EC 6.4.1.4). Catalysed by 3-methylcrotonyl-CoA carboxylase alpha subunit: accC_1 (LYSCAS_00890); 3-methylcrotonyl-CoA carboxylase beta subunit: accD_1 (LYSCAS_00820).
(7) 3-Methylglutaconyl-CoA <=> (S)-3-Hydroxy-3-methylglutaryl-CoA. (S)-3-Hydroxy-3-methylglutaryl-CoA <=> 3-Methylglutaconyl-CoA + H2O (R02085, EC 4.2.1.18). Catalysed by methylglutaconyl-CoA hydratase: LYSCAS_00880.
(8) (S)-3-Hydroxy-3-methylglutaryl-CoA <=> Acetoacetate. (S)-3-Hydroxy-3-methylglutaryl-CoA <=> Acetyl-CoA + Acetoacetate (R01360, EC 4.1.3.4). Catalysed by hydroxymethylglutaryl-CoA lyase: mvaB (LYSCAS_00900).

Gluconeogenesis, oxaloacetate => fructose-6P (module M00003, complete in this genome):
(1) Oxaloacetate <=> Phosphoenolpyruvate. GTP + Oxaloacetate <=> GDP + Phosphoenolpyruvate + CO2 (R00431, EC 4.1.1.32). Catalysed by phosphoenolpyruvate carboxykinase (GTP): pckG (LYSCAS_18060). Alternatively: ITP + Oxaloacetate <=> IDP + Phosphoenolpyruvate + CO2 (R00726, EC 4.1.1.32). Catalysed by phosphoenolpyruvate carboxykinase (GTP): pckG.
(2) Phosphoenolpyruvate <=> 2-Phospho-D-glycerate. Reaction R00658 (eno), as in step 9 of module M00001.
(3) 2-Phospho-D-glycerate <=> 3-Phospho-D-glycerate. Reaction R01518 (gpmI), as in step 8 of module M00001.
(4) 3-Phospho-D-glycerate <=> 3-Phospho-D-glyceroyl phosphate. Reaction R01512 (pgk), as in step 7 of module M00001.
(5) 3-Phospho-D-glyceroyl phosphate <=> D-Glyceraldehyde 3-phosphate. Reaction R01061 (gapA), as in step 6 of module M00001.
(6) D-Glyceraldehyde 3-phosphate <=> Glycerone phosphate. Reaction R01015 (tpiA), as in step 5 of module M00001.
(7) Glycerone phosphate + D-Glyceraldehyde 3-phosphate <=> D-Fructose 1,6-bisphosphate. Reaction R01068 (LYSCAS_06120), as in step 4 of module M00001.
(8) D-Fructose 1,6-bisphosphate <=> D-Fructose 6-phosphate. D-Fructose 1,6-bisphosphate + H2O <=> D-Fructose 6-phosphate + Orthophosphate (R00762, EC 3.1.3.11). Catalysed by fructose-1,6-bisphosphatase I: fbp (LYSCAS_12250).

Deoxyribonucleotide biosynthesis, ADP/GDP/CDP/UDP => dATP/dGTP/dCTP/dUTP (module M00053, complete in this genome):
(1) ADP <=> dADP. dADP + Thioredoxin disulfide + H2O <=> Thioredoxin + ADP (R02017, EC 1.17.4.1). Catalysed by ribonucleoside-diphosphate reductase alpha chain: nrdJa (LYSCAS_09960), LYSCAS_13860; ribonucleoside-diphosphate reductase beta chain: nrdB (LYSCAS_13870).
(2) dADP <=> dATP. ATP + dADP <=> ADP + dATP (R01137, EC 2.7.4.6). Catalysed by nucleoside-diphosphate kinase: ndk (LYSCAS_28080).
(3) New starting compound: GDP <=> dGDP. dGDP + Thioredoxin disulfide + H2O <=> GDP + Thioredoxin (R02019, EC 1.17.4.1). Catalysed by ribonucleoside-diphosphate reductase alpha chain: nrdJa, LYSCAS_13860; ribonucleoside-diphosphate reductase beta chain: nrdB.
(4) dGDP <=> dGTP. ATP + dGDP <=> ADP + dGTP (R01857, EC 2.7.4.6). Catalysed by nucleoside-diphosphate kinase: ndk.
(5) New starting compound: CDP <=> dCDP. dCDP + Thioredoxin disulfide + H2O <=> Thioredoxin + CDP (R02024, EC 1.17.4.1). Catalysed by ribonucleoside-diphosphate reductase alpha chain: nrdJa, LYSCAS_13860; ribonucleoside-diphosphate reductase beta chain: nrdB.
(6) dCDP <=> dCTP. ATP + dCDP <=> ADP + dCTP (R02326, EC 2.7.4.6). Catalysed by nucleoside-diphosphate kinase: ndk.
(7) New starting compound: UDP <=> dUDP. dUDP + Thioredoxin disulfide + H2O <=> Thioredoxin + UDP (R02018, EC 1.17.4.1). Catalysed by ribonucleoside-diphosphate reductase alpha chain: nrdJa, LYSCAS_13860; ribonucleoside-diphosphate reductase beta chain: nrdB.
(8) dUDP <=> dUTP. ATP + dUDP <=> ADP + dUTP (R02331, EC 2.7.4.6). Catalysed by nucleoside-diphosphate kinase: ndk.

PreQ1 biosynthesis, GTP => 7-Aminomethyl-7-deazaguanine (module M00988, complete in this genome):
(1) GTP <=> Formamidopyrimidine nucleoside triphosphate. Reaction R00428 (folE, folE2), as in step 1 of module M00126.
(2) Formamidopyrimidine nucleoside triphosphate <=> 2,5-Diaminopyrimidine nucleoside triphosphate. Reaction R05046 (folE, folE2), as in step 2 of module M00126.
(3) 2,5-Diaminopyrimidine nucleoside triphosphate <=> 2,5-Diamino-6-(5'-triphosphoryl-3',4'-trihydroxy-2'-oxopentyl)-amino-4-oxopyrimidine. Reaction R05048 (folE, folE2), as in step 3 of module M00126.
(4) 2,5-Diamino-6-(5'-triphosphoryl-3',4'-trihydroxy-2'-oxopentyl)-amino-4-oxopyrimidine <=> 7,8-Dihydroneopterin 3'-triphosphate. Reaction R04639 (folE, folE2), as in step 4 of module M00126.
(5) 7,8-Dihydroneopterin 3'-triphosphate <=> 6-Carboxy-5,6,7,8-tetrahydropterin. 7,8-Dihydroneopterin 3'-triphosphate + H2O <=> 6-Carboxy-5,6,7,8-tetrahydropterin + Acetaldehyde + Triphosphate (R09959, EC 4.1.2.50). Catalysed by 6-pyruvoyltetrahydropterin/6-carboxytetrahydropterin synthase: ptps (LYSCAS_16220).
(6) 6-Carboxy-5,6,7,8-tetrahydropterin <=> 7-Carboxy-7-carbaguanine. 6-Carboxy-5,6,7,8-tetrahydropterin <=> 7-Carboxy-7-carbaguanine + Ammonia (R10002, EC 4.3.99.3). Catalysed by 7-carboxy-7-deazaguanine synthase: queE (LYSCAS_07320).
(7) 7-Carboxy-7-carbaguanine <=> 7-Cyano-7-carbaguanine. 2 ATP + Ammonia + 7-Carboxy-7-carbaguanine <=> 2 AMP + 2 Diphosphate + 7-Cyano-7-carbaguanine (R09978, EC 6.3.4.20). Catalysed by 7-cyano-7-deazaguanine synthase: queC (LYSCAS_07310).
(8) 7-Cyano-7-carbaguanine <=> 7-Aminomethyl-7-carbaguanine. 7-Aminomethyl-7-carbaguanine + 2 NADP+ <=> 7-Cyano-7-carbaguanine + 2 NADPH + 2 H+ (R07605, EC 1.7.1.13). Catalysed by 7-cyano-7-deazaguanine reductase: queF (LYSCAS_12650).

Shikimate pathway, phosphoenolpyruvate + erythrose-4P => chorismate (module M00022, complete in this genome):
(1) Phosphoenolpyruvate + D-Erythrose 4-phosphate <=> 2-Dehydro-3-deoxy-D-arabino-heptonate 7-phosphate. Phosphoenolpyruvate + D-Erythrose 4-phosphate + H2O <=> 2-Dehydro-3-deoxy-D-arabino-heptonate 7-phosphate + Orthophosphate (R01826, EC 2.5.1.54). Catalysed by 3-deoxy-7-phosphoheptulonate synthase: dhs1 (LYSCAS_04760).
(2) 2-Dehydro-3-deoxy-D-arabino-heptonate 7-phosphate <=> 3-Dehydroquinate. 2-Dehydro-3-deoxy-D-arabino-heptonate 7-phosphate <=> 3-Dehydroquinate + Orthophosphate (R03083, EC 4.2.3.4). Catalysed by 3-dehydroquinate synthase: aroB (LYSCAS_18350).
(3) 3-Dehydroquinate <=> 3-Dehydroshikimate. 3-Dehydroquinate <=> 3-Dehydroshikimate + H2O (R03084, EC 4.2.1.10). Catalysed by 3-dehydroquinate dehydratase II: aroQ (LYSCAS_16500).
(4) 3-Dehydroshikimate <=> Shikimate. Shikimate + NADP+ <=> 3-Dehydroshikimate + NADPH + H+ (R02413, EC 1.1.1.25). Catalysed by shikimate dehydrogenase: aroE (LYSCAS_11640).
(5) Shikimate <=> Shikimate 3-phosphate. ATP + Shikimate <=> ADP + Shikimate 3-phosphate (R02412, EC 2.7.1.71). Catalysed by shikimate kinase: aroK (LYSCAS_18360).
(6) Shikimate 3-phosphate <=> 5-O-(1-Carboxyvinyl)-3-phosphoshikimate. Phosphoenolpyruvate + Shikimate 3-phosphate <=> Orthophosphate + 5-O-(1-Carboxyvinyl)-3-phosphoshikimate (R03460, EC 2.5.1.19). Catalysed by 3-phosphoshikimate 1-carboxyvinyltransferase: aroA (LYSCAS_27470).
(7) 5-O-(1-Carboxyvinyl)-3-phosphoshikimate <=> Chorismate. 5-O-(1-Carboxyvinyl)-3-phosphoshikimate <=> Chorismate + Orthophosphate (R01714, EC 4.2.3.5). Catalysed by chorismate synthase: aroC (LYSCAS_24170).

UDP-MurNAc biosynthesis, Fru-6P => UDP-MurNAc (module M00995, complete in this genome):
(1) D-Fructose 6-phosphate <=> D-Glucosamine 6-phosphate. L-Glutamine + D-Fructose 6-phosphate <=> L-Glutamate + D-Glucosamine 6-phosphate (R00768, EC 2.6.1.16). Catalysed by glutamine---fructose-6-phosphate transaminase (isomerizing): glmS (LYSCAS_15980).
(2) D-Glucosamine 6-phosphate <=> alpha-D-Glucosamine 1-phosphate. alpha-D-Glucosamine 1-phosphate <=> D-Glucosamine 6-phosphate (R02060, EC 5.4.2.10). Catalysed by phosphoglucosamine mutase: glmM (LYSCAS_24260).
(3) alpha-D-Glucosamine 1-phosphate <=> N-Acetyl-alpha-D-glucosamine 1-phosphate. Acetyl-CoA + alpha-D-Glucosamine 1-phosphate <=> CoA + N-Acetyl-alpha-D-glucosamine 1-phosphate (R05332, EC 2.3.1.157). Catalysed by bifunctional UDP-N-acetylglucosamine pyrophosphorylase / glucosamine-1-phosphate N-acetyltransferase: glmU (LYSCAS_15910).
(4) N-Acetyl-alpha-D-glucosamine 1-phosphate <=> UDP-N-acetyl-alpha-D-glucosamine. UTP + N-Acetyl-alpha-D-glucosamine 1-phosphate <=> Diphosphate + UDP-N-acetyl-alpha-D-glucosamine (R00416, EC 2.7.7.23). Catalysed by bifunctional UDP-N-acetylglucosamine pyrophosphorylase / glucosamine-1-phosphate N-acetyltransferase: glmU.
(5) UDP-N-acetyl-alpha-D-glucosamine <=> UDP-N-acetyl-3-(1-carboxyvinyl)-D-glucosamine. Phosphoenolpyruvate + UDP-N-acetyl-alpha-D-glucosamine <=> UDP-N-acetyl-3-(1-carboxyvinyl)-D-glucosamine + Orthophosphate (R00660, EC 2.5.1.7). Catalysed by UDP-N-acetylglucosamine 1-carboxyvinyltransferase: murA (LYSCAS_18640).
(6) UDP-N-acetyl-3-(1-carboxyvinyl)-D-glucosamine <=> UDP-N-acetylmuramate. UDP-N-acetylmuramate + NAD+ <=> UDP-N-acetyl-3-(1-carboxyvinyl)-D-glucosamine + NADH + H+ (R03191, EC 1.3.1.98). Catalysed by UDP-N-acetylmuramate dehydrogenase: murB (LYSCAS_23750). Alternatively: UDP-N-acetylmuramate + NADP+ <=> UDP-N-acetyl-3-(1-carboxyvinyl)-D-glucosamine + NADPH + H+ (R03192, EC 1.3.1.98). Catalysed by UDP-N-acetylmuramate dehydrogenase: murB.

Methylcitrate cycle (module M00982, complete in this genome):
(1) Oxaloacetate + Propanoyl-CoA <=> 2-Methylcitrate. 2-Methylcitrate + CoA <=> Propanoyl-CoA + Oxaloacetate + H2O (R00931, EC 2.3.3.5). Catalysed by 2-methylcitrate synthase: prpC.
(2) 2-Methylcitrate <=> 2-Methyl-trans-aconitate. Reaction R11263. No gene is listed for this step.
(3) 2-Methyl-trans-aconitate <=> (Z)-But-2-ene-1,2,3-tricarboxylate. Reaction R11264. No gene is listed for this step.
* Alternative to steps 2-3: 2-Methylcitrate <=> (Z)-But-2-ene-1,2,3-tricarboxylate. 2-Methylcitrate <=> (Z)-But-2-ene-1,2,3-tricarboxylate + H2O (R04424, EC 4.2.1.79). Catalysed by 2-methylcitrate dehydratase: prpD (LYSCAS_04570).
(4) (Z)-But-2-ene-1,2,3-tricarboxylate <=> (2S,3R)-3-Hydroxybutane-1,2,3-tricarboxylate. (2S,3R)-3-Hydroxybutane-1,2,3-tricarboxylate <=> (Z)-But-2-ene-1,2,3-tricarboxylate + H2O (R04425, EC 4.2.1.99). Catalysed by aconitate hydratase A / 2-methylisocitrate dehydratase: rpfA.
(5) (2S,3R)-3-Hydroxybutane-1,2,3-tricarboxylate <=> Succinate. (2S,3R)-3-Hydroxybutane-1,2,3-tricarboxylate <=> Pyruvate + Succinate (R00409, EC 4.1.3.30). Catalysed by isocitrate/methylisocitrate lyase: aceA (LYSCAS_13800); methylisocitrate lyase: prpB (LYSCAS_04650).
(6) Succinate <=> Fumarate. Reaction R02164 (sdhA, sdhB, sdhC, sdhD), as in step 8 of module M00009.
(7) Fumarate <=> (S)-Malate. Reaction R01082 (fumB, fumC), as in step 9 of module M00009.
(8) (S)-Malate <=> Oxaloacetate. Reaction R00342 (mdh), as in step 10 of module M00009.

Tryptophan biosynthesis, chorismate => tryptophan (module M00023, complete in this genome):
(1) Chorismate <=> Anthranilate. Chorismate + Ammonia <=> Anthranilate + Pyruvate + H2O (R00985, EC 4.1.3.27). Catalysed by anthranilate synthase component I: trpE_2 (LYSCAS_09130); anthranilate synthase component II: trpG (LYSCAS_09060). Alternatively: Chorismate + L-Glutamine <=> Anthranilate + Pyruvate + L-Glutamate (R00986, EC 4.1.3.27). Catalysed by anthranilate synthase component I: trpE_2; anthranilate synthase component II: trpG.
(2) Anthranilate <=> N-(5-Phospho-D-ribosyl)anthranilate. N-(5-Phospho-D-ribosyl)anthranilate + Diphosphate <=> Anthranilate + 5-Phospho-alpha-D-ribose 1-diphosphate (R01073, EC 2.4.2.18). Catalysed by anthranilate phosphoribosyltransferase: trpD (LYSCAS_09050).
(3) N-(5-Phospho-D-ribosyl)anthranilate <=> 1-(2-Carboxyphenylamino)-1-deoxy-D-ribulose 5-phosphate (R03509, EC 5.3.1.24). Catalysed by phosphoribosylanthranilate isomerase: trpF (LYSCAS_24210).
(4) 1-(2-Carboxyphenylamino)-1-deoxy-D-ribulose 5-phosphate <=> Indoleglycerol phosphate. 1-(2-Carboxyphenylamino)-1-deoxy-D-ribulose 5-phosphate <=> Indoleglycerol phosphate + CO2 + H2O (R03508, EC 4.1.1.48). Catalysed by indole-3-glycerol phosphate synthase: trpC (LYSCAS_09030).
(5) Indoleglycerol phosphate <=> L-Tryptophan. L-Serine + Indoleglycerol phosphate <=> L-Tryptophan + D-Glyceraldehyde 3-phosphate + H2O (R02722, EC 4.2.1.20). Catalysed by tryptophan synthase alpha chain: trpA (LYSCAS_24240); tryptophan synthase beta chain: trpB (LYSCAS_24220).

Glyoxylate cycle (module M00012, complete in this genome):
(1) Acetyl-CoA + Oxaloacetate <=> Citrate. Reaction R00351 (gltA, prpC), as in step 1 of module M00009.
(2) Citrate <=> cis-Aconitate. Reaction R01325 (rpfA), as in step 2 of module M00009.
(3) cis-Aconitate <=> Isocitrate. Reaction R01900 (rpfA), as in step 2 of module M00009.
(4) Isocitrate <=> Glyoxylate. Isocitrate <=> Succinate + Glyoxylate (R00479, EC 4.1.3.1). Catalysed by isocitrate/methylisocitrate lyase: aceA.
(5) Acetyl-CoA + Glyoxylate <=> (S)-Malate. (S)-Malate + CoA <=> Acetyl-CoA + H2O + Glyoxylate (R00472, EC 2.3.3.9). Catalysed by malate synthase: mls (LYSCAS_13790).
(6) (S)-Malate <=> Oxaloacetate. Reaction R00342 (mdh), as in step 10 of module M00009.

Pyrimidine deoxyribonucleotide biosynthesis, UDP => dTTP (module M00938, complete in this genome):
(1) UDP <=> dUDP. Reaction R02018 (nrdJa, LYSCAS_13860, nrdB), as in step 7 of module M00053.
(2) dUDP <=> dUTP. Reaction R02331 (ndk), as in step 8 of module M00053.
(3) dUTP <=> dUMP. dUTP + H2O <=> dUMP + Diphosphate (R02100, EC 3.6.1.23). Catalysed by dUTP diphosphatase: dut (LYSCAS_14010).
(4) dUMP <=> dTMP. dUMP + 5,10-Methylenetetrahydrofolate <=> Dihydrofolate + dTMP (R02101, EC 2.1.1.45). Catalysed by thymidylate synthase: thyA (LYSCAS_05870).
(5) dTMP <=> dTDP. ATP + dTMP <=> ADP + dTDP (R02094, EC 2.7.4.9). Catalysed by dTMP kinase: tmk (LYSCAS_02270).
(6) dTDP <=> dTTP. ATP + dTDP <=> ADP + dTTP (R02093, EC 2.7.4.6). Catalysed by nucleoside-diphosphate kinase: ndk.

Guanine ribonucleotide biosynthesis, IMP => GDP,GTP (module M00050, complete in this genome):
(1) IMP <=> Xanthosine 5'-phosphate. IMP + NAD+ + H2O <=> Xanthosine 5'-phosphate + NADH + H+ (R01130, EC 1.1.1.205). Catalysed by IMP dehydrogenase: guaB (LYSCAS_28230).
(2) Xanthosine 5'-phosphate <=> GMP. ATP + Xanthosine 5'-phosphate + Ammonia <=> AMP + Diphosphate + GMP (R01230, EC 6.3.5.2). Catalysed by GMP synthase (glutamine-hydrolysing): guaA_1 (LYSCAS_12130), guaA_2 (LYSCAS_28240). Alternatively: ATP + Xanthosine 5'-phosphate + L-Glutamine + H2O <=> AMP + Diphosphate + GMP + L-Glutamate (R01231, EC 6.3.5.2). Catalysed by GMP synthase (glutamine-hydrolysing): guaA_1, guaA_2.
(3) GMP <=> GDP. ATP + GMP <=> ADP + GDP (R00332, EC 2.7.4.8). Catalysed by guanylate kinase: gmk (LYSCAS_17220).
(4) GDP <=> GTP. ATP + GDP <=> ADP + GTP (R00330, EC 2.7.4.6). Catalysed by nucleoside-diphosphate kinase: ndk.

Pyrimidine ribonucleotide biosynthesis, UMP => UDP/UTP,CDP/CTP (module M00052, complete in this genome):
(1) UMP <=> UDP. ATP + UMP <=> ADP + UDP (R00158, EC 2.7.4.22). Catalysed by uridylate kinase: pyrH (LYSCAS_21350).
